A KEGG organism pathway
Organism: Mycobacterium avium subsp. paratuberculosis K-10 (Prokaryotes > Bacteria > Actinomycetota > Mycobacterium)
Genes are placed on KEGG's reference pathway by orthology. The organism may not use every step.

[Reaction sequence 1]
1. 5-Phospho-alpha-D-ribose 1-diphosphate <=> 1-(5-Phospho-D-ribosyl)-ATP. 1-(5-Phospho-D-ribosyl)-ATP + Diphosphate <=> ATP + 5-Phospho-alpha-D-ribose 1-diphosphate (R01071, EC 2.4.2.17). Catalysed by ATP phosphoribosyltransferase: hisG (MAP_1846c).
2. 1-(5-Phospho-D-ribosyl)-ATP => Phosphoribosyl-AMP. 1-(5-Phospho-D-ribosyl)-ATP + H2O <=> Phosphoribosyl-AMP + Diphosphate (R04035, EC 3.6.1.31). Catalysed by phosphoribosyl-ATP pyrophosphohydrolase: hisI (MAP_1847c).
3. Phosphoribosyl-AMP => 5-(5-Phospho-D-ribosylaminoformimino)-1-(5-phosphoribosyl)-imidazole-4-carboxamide. Phosphoribosyl-AMP + H2O <=> 5-(5-Phospho-D-ribosylaminoformimino)-1-(5-phosphoribosyl)-imidazole-4-carboxamide (R04037, EC 3.5.4.19). Catalysed by phosphoribosyl-AMP cyclohydrolase: hisI2 (MAP_1300).
4. 5-(5-Phospho-D-ribosylaminoformimino)-1-(5-phosphoribosyl)-imidazole-4-carboxamide <=> N-(5'-Phospho-D-1'-ribulosylformimino)-5-amino-1-(5''-phospho-D-ribosyl)-4-imidazolecarboxamide (R04640, EC 5.3.1.16). Catalysed by phosphoribosyl isomerase A: hisA (MAP_1297).
5. N-(5'-Phospho-D-1'-ribulosylformimino)-5-amino-1-(5''-phospho-D-ribosyl)-4-imidazolecarboxamide => D-erythro-1-(Imidazol-4-yl)glycerol 3-phosphate. N-(5'-Phospho-D-1'-ribulosylformimino)-5-amino-1-(5''-phospho-D-ribosyl)-4-imidazolecarboxamide + L-Glutamine <=> D-erythro-1-(Imidazol-4-yl)glycerol 3-phosphate + 1-(5'-Phosphoribosyl)-5-amino-4-imidazolecarboxamide + L-Glutamate (R04558, EC 4.3.2.10). Catalysed by imidazole glycerol-phosphate synthase subunit HisF: hisF (MAP_1299); imidazole glycerol-phosphate synthase subunit HisH: hisH (MAP_1296).
6. D-erythro-1-(Imidazol-4-yl)glycerol 3-phosphate => 3-(Imidazol-4-yl)-2-oxopropyl phosphate. D-erythro-1-(Imidazol-4-yl)glycerol 3-phosphate <=> 3-(Imidazol-4-yl)-2-oxopropyl phosphate + H2O (R03457, EC 4.2.1.19). Catalysed by imidazoleglycerol-phosphate dehydratase: hisB (MAP_1295).
7. 3-(Imidazol-4-yl)-2-oxopropyl phosphate <=> L-Histidinol phosphate. L-Histidinol phosphate + 2-Oxoglutarate <=> 3-(Imidazol-4-yl)-2-oxopropyl phosphate + L-Glutamate (R03243, EC 2.6.1.9). Catalysed by histidinol-phosphate aminotransferase: hisC2 (MAP_0252c), hisC (MAP_1294), cobC (MAP_1983c), MAP_4211.
8. L-Histidinol phosphate => L-Histidinol. L-Histidinol phosphate + H2O <=> L-Histidinol + Orthophosphate (R03013, EC 3.1.3.15). Catalysed by histidinol-phosphatase: MAP_3187.
9. L-Histidinol => L-Histidinal. L-Histidinol + NAD+ <=> L-Histidinal + NADH + H+ (R03012, EC 1.1.1.23). Catalysed by histidinol dehydrogenase: hisD (MAP_1293).
10. L-Histidinal => L-Histidine. L-Histidinal + H2O + NAD+ <=> L-Histidine + NADH + H+ (R01163, EC 1.1.1.23). Catalysed by histidinol dehydrogenase: hisD.

[Reaction sequence 2]
1. L-Glutamate + L-Cysteine => gamma-L-Glutamyl-L-cysteine. ATP + L-Glutamate + L-Cysteine <=> ADP + Orthophosphate + gamma-L-Glutamyl-L-cysteine (R00894, EC 6.3.2.2). Catalysed by glutamate---cysteine ligase: gshA (MAP_0306c).
2. New starting compound: L-Histidine => Hercynine. L-Histidine + 3 S-Adenosyl-L-methionine + H+ <=> Hercynine + 3 S-Adenosyl-L-homocysteine (R01169, EC 2.1.1.44). Catalysed by L-histidine Nalpha-methyltransferase: MAP_0303c.
3. gamma-L-Glutamyl-L-cysteine + Hercynine => gamma-L-Glutamyl-S-(hercyn-2-yl)-L-cysteine S-oxide. Hercynine + gamma-L-Glutamyl-L-cysteine + Oxygen <=> gamma-L-Glutamyl-S-(hercyn-2-yl)-L-cysteine S-oxide + H2O (R11013, EC 1.14.99.50). Catalysed by gamma-glutamyl hercynylcysteine S-oxide synthase: MAP_0305c.
4. gamma-L-Glutamyl-S-(hercyn-2-yl)-L-cysteine S-oxide => S-(Hercyn-2-yl)-L-cysteine S-oxide. gamma-L-Glutamyl-S-(hercyn-2-yl)-L-cysteine S-oxide + H2O <=> S-(Hercyn-2-yl)-L-cysteine S-oxide + L-Glutamate (R11021, EC 3.5.1.118). Catalysed by gamma-glutamyl hercynylcysteine S-oxide hydrolase: MAP_0304c.
5. S-(Hercyn-2-yl)-L-cysteine S-oxide => Ergothioneine. S-(Hercyn-2-yl)-L-cysteine S-oxide + Reduced acceptor <=> Ergothioneine + Pyruvate + Ammonia + Acceptor (R11023, EC 4.4.1.36). Catalysed by hercynylcysteine S-oxide lyase: MAP_0302c.

[Further reactions]
  Imidazole-4-acetaldehyde => Imidazole-4-acetate. Imidazole-4-acetaldehyde + NAD+ + H2O <=> Imidazole-4-acetate + NADH + H+ (R04065, EC 1.2.1.3). Catalysed by aldehyde dehydrogenase (NAD+): aldA (MAP_0602), aldA (MAP_0755), MAP_1658, MAP_2338, MAP_2583c, MAP_2648c, MAP_3513, MAP_3566, MAP_3662c.
  N-Methylhistamine => Methylimidazole acetaldehyde. N-Methylhistamine + H2O + Oxygen <=> Methylimidazole acetaldehyde + Ammonia + Hydrogen peroxide (R04674, EC 1.4.3.4). Catalysed by monoamine oxidase: MAP_3228.

[Compounds on the reference map, across all species]
L-Glutamate; 2-Oxoglutarate; L-Aspartate; L-Cysteine; 5-Phospho-alpha-D-ribose 1-diphosphate; L-Histidine; Carnosine; Histamine; N-Formimino-L-glutamate; gamma-L-Glutamyl-L-cysteine; Urocanate; L-Histidinol; N-Formyl-L-aspartate; N-Formyl-L-glutamate; L-Histidinol phosphate; N(pi)-Methyl-L-histidine; beta-Alanyl-N(pi)-methyl-L-histidine; 3-(Imidazol-4-yl)-2-oxopropyl phosphate; L-Histidinal; 1-(5-Phospho-D-ribosyl)-ATP; Phosphoribosyl-AMP; Imidazole-4-acetate; Imidazol-5-yl-pyruvate; N-Formimino-L-aspartate; 4-Imidazolone-5-propanoate; 1-(5-Phosphoribosyl)imidazole-4-acetate; D-erythro-1-(Imidazol-4-yl)glycerol 3-phosphate; 1-(5'-Phosphoribosyl)-5-amino-4-imidazolecarboxamide; 5-(5-Phospho-D-ribosylaminoformimino)-1-(5-phosphoribosyl)-imidazole-4-carboxamide; N-(5'-Phospho-D-1'-ribulosylformimino)-5-amino-1-(5''-phospho-D-ribosyl)-4-imidazolecarboxamide; N-Methylhistamine; Imidazole-4-acetaldehyde; (1-Ribosylimidazole)-4-acetate; 4-Imidazolone-5-acetate; 4-(beta-Acetylaminoethyl)imidazole; Hydantoin-5-propionate; Imidazole lactate; Ergothioneine; Thiourocanic acid; 4-Oxoglutaramate; Hercynine; Methylimidazole acetaldehyde; Methylimidazoleacetic acid; N-Carbamyl-L-glutamate; Isoglutamine; Formylisoglutamine; Dihydrourocanate; S-(Hercyn-2-yl)-L-cysteine S-oxide; gamma-L-Glutamyl-S-(hercyn-2-yl)-L-cysteine S-oxide

The pathway described above: Histidine metabolism - Mycobacterium avium subsp. paratuberculosis K-10
KEGG pathway mpa00340
Class: Metabolism > Amino acid metabolism

[Modules complete in this genome]
  Histidine biosynthesis, PRPP => histidine (M00026)
  Ergothioneine biosynthesis, bacteria, histidine => ergothioneine (M01062)

[Related pathways]
  Pentose phosphate pathway; Purine metabolism; Alanine, aspartate and glutamate metabolism
